stearate biosynthesis II (bacteria and plants) in an organism or community that the file does not name
Subsystem of filtered-Reactions.tbl (DriesClose/Validation-PaRMMoSaHN), a genome-scale metabolic model of an organism or community that the file does not name. It holds 14 reactions and 1 gene.

1. Butyryl-[acyl-carrier protein]:malonyl-CoA C-acyltransferase(decarboxylating, oxoacyl- and enoyl-reducing), EC 1.3.1.9
   H+ + NADH + But-2-enoyl-[acyl-carrier protein] -> NAD + Butyryl-ACP  (cytosol)
   Genes: OCPOBL_12825

2. Tetradecanoyl-[acyl-carrier protein]:malonyl-CoA C-acyltransferase(decarboxylating, oxoacyl- and enoyl-reducing), EC 1.3.1.9
   H+ + NADH + (2E)-Tetradecenoyl-[acp] -> NAD + Myristoyl-ACP  (cytosol)
   Genes: OCPOBL_12825

3. Dodecanoyl-[acyl-carrier protein]:malonyl-CoA C-acyltransferase(decarboxylating, oxoacyl- and enoyl-reducing), EC 1.3.1.9
   H+ + NADH + (2E)-Dodecenoyl-[acp] -> NAD + Dodecanoyl-ACP  (cytosol)
   Genes: OCPOBL_12825

4. Octanoyl-[acyl-carrier protein]:malonyl-CoA C-acyltransferase(decarboxylating, oxoacyl- and enoyl-reducing), EC 1.3.1.9
   H+ + NADH + (2E)-Octenoyl-[acp] -> NAD + Octanoyl-ACP  (cytosol)
   Genes: OCPOBL_12825

5. Hexanoyl-[acyl-carrier protein]:malonyl-CoA C-acyltransferase(decarboxylating, oxoacyl- and enoyl-reducing), EC 1.3.1.9
   H+ + NADH + (2E)-Hexenoyl-[acp] -> NAD + Hexanoyl-ACP  (cytosol)
   Genes: OCPOBL_12825

6. Decanoyl-[acyl-carrier protein]:malonyl-CoA C-acyltransferase(decarboxylating, oxoacyl- and enoyl-reducing), EC 1.3.1.9
   H+ + NADH + (2E)-Decenoyl-[acp] -> NAD + Decanoyl-ACP  (cytosol)
   Genes: OCPOBL_12825

7. Hexadecanoyl-[acyl-carrier protein]:malonyl-CoA C-acyltransferase(decarboxylating, oxoacyl- and enoyl-reducing), EC 1.3.1.9
   H+ + NADH + (2E)-Hexadecenoyl-[acp] -> NAD + hexadecanoyl-acp  (cytosol)
   Genes: OCPOBL_12825

8. acyl-[acyl-carrier-protein]:NAD+ oxidoreductase, EC 1.3.1.9
   H+ + NADH + trans-2,3-Dehydroacyl-[acyl-carrier protein] -> NAD + Acyl-[acyl-carrier protein]  (cytosol)
   Genes: OCPOBL_12825

9. rxn07579, EC 1.3.1.9
   H+ + NADH + (2E)-Octadecenoyl-[acp] -> NAD + Stearoyl-[acyl-carrier protein]  (cytosol)
   Genes: OCPOBL_12825

10. enoyl-[acyl-carrier-protein] reductase (NADH) (n-C12:1), EC 1.3.1.9
   H+ + NADH + trans-3-cis-5-dodecenoyl-[acyl-carrier protein] <-> NAD + cis-dodec-5-enoyl-[acyl-carrier protein]  (cytosol)
   Genes: OCPOBL_12825

11. enoyl-[acyl-carrier-protein] reductase (NADH) (n-C14:1), EC 1.3.1.9
   H+ + NADH + trans-3-cis-7-myristoleoyl-[acyl-carrier protein] <-> NAD + Tetradecenoyl-ACP  (cytosol)
   Genes: OCPOBL_12825

12. trans hexadecenoyl-[acp] reductase, EC 1.3.1.9
   H+ + NADH + (2E)-Hexadecenoyl-[acp] -> NAD + Palmitoyl-ACP  (cytosol)
   Genes: OCPOBL_12825

13. enoyl-[acyl-carrier-protein] reductase (NADH) (n-C16:1), EC 1.3.1.9
   H+ + NADH + trans-3-cis-9-palmitoleoyl-[acyl-carrier protein] <-> NAD + Hexadecenoyl-ACP  (cytosol)
   Genes: OCPOBL_12825

14. enoyl-[acyl-carrier-protein] reductase (NADH) (n-C18:1), EC 1.3.1.9
   H+ + NADH + trans-3-cis-11-vacceoyl-[acyl-carrier protein] <-> NAD + Octadecenoyl-ACP  (cytosol)
   Genes: OCPOBL_12825